Phospholipid Biosynthesis CL(16:1(9Z)/18:1(9Z)/17:0cycw7/18:1(9Z)) (SMP0001607, PW001592)

Organism: Escherichia coli
Category: Metabolite Pathway / Metabolic

Summary:
Phospholipids are membrane components in E. coli. The major phospholipids of E. coli are phosphatidylethanolamine, phosphatidylglycerol, and cardiolipin. All phospholipids contain sn-glycerol-3-phosphate esterified with fatty acids at the sn-1 and sn-2 positions. The reaction starts from a glycerone phosphate (dihydroxyacetone phosphate) produced in glycolysis. The glycerone phosphate is transformed into an sn-glycerol 3-phosphate (glycerol 3 phosphate) by NADPH-driven glycerol-3-phosphate dehydrogenase. sn-Glycerol 3-phosphate is transformed to a 1-acyl-sn-glycerol 3-phosphate (lysophosphatidic acid). This can be achieved by an sn-glycerol-3-phosphate acyltransferase that interacts either with a long-chain acyl-CoA or with an acyl-[acp]. The 1-acyl-sn-glycerol 3-phosphate is transformed into a 1,2-diacyl-sn-glycerol 3-phosphate (phosphatidic acid) through a 1-acylglycerol-3-phosphate O-acyltransferase. This compound is then converted into a CPD-diacylglycerol through a CTP phosphatidate cytididyltransferase. CPD-diacylglycerol can be transformed either into an L-1-phosphatidylserine or an L-1-phosphatidylglycerol-phosphate through a phosphatidylserine synthase or a phosphatidylglycerophosphate synthase, respectively. The L-1-phosphatidylserine transforms into L-1-phosphatidylethanolamine through a phosphatidylserine decarboxylase. On the other hand, L-1-phosphatidylglycerol-phosphate gets transformed into an L-1-phosphatidyl-glycerol through a phosphatidylglycerophosphatase. These 2 products combine to produce a cardiolipin and an ethanolamine. The L-1 phosphatidyl-glycerol can also interact with cardiolipin synthase resulting in a glycerol and a cardiolipin.

Proteins:
1-acyl-sn-glycerol-3-phosphate acyltransferase (plsC, P26647); Glycerol-3-phosphate dehydrogenase [NAD(P)+] (gpsA, P0A6S7); Phosphatidylglycerophosphatase A (pgpA, P18200); CDP-diacylglycerol--serine O-phosphatidyltransferase (pssA, P23830); Acyl carrier protein (acpP, P0A6A8); Glycerol-3-phosphate acyltransferase (plsB, P0A7A7); CDP-diacylglycerol--glycerol-3-phosphate 3-phosphatidyltransferase (pgsA, P0ABF8); cardiolipin synthase c (clsC, P75919); Phosphatidate cytidylyltransferase (cdsA, P0ABG1); Phosphatidylserine decarboxylase proenzyme (psd, P0A8K1); Phosphatidylglycerophosphatase B (pgpB, P0A924)

Metabolites:
CDP-DG(19:1(9Z)/18:1(9Z)); CL(16:1(9Z)/18:1(9Z)/17:0cycw7c/18:1(9Z)); Carbon dioxide; Coenzyme A; Cytidine monophosphate; Cytidine triphosphate; DG(19:1(9Z)/18:1(9Z)/0:0); Dihydroxyacetone phosphate; Ethanolamine; Glycerol 3-phosphate; Hydrogen Ion; L-Serine; LPA(18:1(9Z)/0:0); NADP; NADPH; Octadecenoyl-CoA (N-C18:1CoA); PE(16:1(9Z)/17:0); PG(18:1(9Z)/18:1(9Z)); PGP(18:1(9Z)/18:1(9Z)); PS(16:1(9Z)/17:0); PS(19:iso/18:1(9Z)); Phosphate; Pyrophosphate; Stearoyl-CoA; Water

Reactions and transport:
1. Dihydroxyacetone phosphate + Hydrogen Ion + NADPH => NADP + Glycerol 3-phosphate; enzyme: glycerol-3-phosphate dehydrogenase (aerobic) (gpsA); EC 1.1.1.94
2. Acyl carrier protein (acpP) + Glycerol 3-phosphate => Acyl carrier protein (acpP) + LPA(18:1(9Z)/0:0); enzyme: Glycerol-3-phosphate acyltransferase (plsB)
3. LPA(18:1(9Z)/0:0) + Stearoyl-CoA => Coenzyme A + DG(19:1(9Z)/18:1(9Z)/0:0); enzyme: 1-acyl-sn-glycerol-3-phosphate acyltransferase (plsC)
4. Cytidine triphosphate + Hydrogen Ion + DG(19:1(9Z)/18:1(9Z)/0:0) => CDP-DG(19:1(9Z)/18:1(9Z)) + Pyrophosphate; enzyme: Phosphatidate cytidylyltransferase (cdsA)
5. CDP-DG(19:1(9Z)/18:1(9Z)) + Glycerol 3-phosphate => Cytidine monophosphate + Hydrogen Ion + PGP(18:1(9Z)/18:1(9Z)); enzyme: CDP-diacylglycerol--glycerol-3-phosphate 3-phosphatidyltransferase (pgsA)
6. Water + PGP(18:1(9Z)/18:1(9Z)) => PG(18:1(9Z)/18:1(9Z)) + Phosphate; enzyme: phosphatidylglycerophosphatase (pgpB, pgpA)
7. CDP-DG(19:1(9Z)/18:1(9Z)) + L-Serine => Cytidine monophosphate + Hydrogen Ion + PS(19:iso/18:1(9Z)); enzyme: CDP-diacylglycerol--serine O-phosphatidyltransferase (pssA)
8. Acyl carrier protein (acpP) + LPA(18:1(9Z)/0:0) => Acyl carrier protein (acpP) + DG(19:1(9Z)/18:1(9Z)/0:0); enzyme: 1-acyl-sn-glycerol-3-phosphate acyltransferase (plsC)
9. Octadecenoyl-CoA (N-C18:1CoA) + Glycerol 3-phosphate => Coenzyme A + LPA(18:1(9Z)/0:0); enzyme: Glycerol-3-phosphate acyltransferase (plsB)
10. Hydrogen Ion + PS(16:1(9Z)/17:0) => PE(16:1(9Z)/17:0) + Carbon dioxide; enzyme: Phosphatidylserine decarboxylase proenzyme (psd)
11. PG(18:1(9Z)/18:1(9Z)) + PE(16:1(9Z)/17:0) => Ethanolamine + CL(16:1(9Z)/18:1(9Z)/17:0cycw7c/18:1(9Z)); enzyme: cardiolipin synthase c (clsC)

Linked pathways:
glycolysis and pyruvate dehydrogenase (SMP00807)

References:
PMID 26443744, PMID 8041620, PMID 9278503, PMID 16738553, PMID 10074094, PMID 6251087, PMID 6997313, PMID 1557036, PMID 2995358, PMID 2002065, PMID 9205837, PMID 3042771, PMID 7610040, PMID 3003065, PMID 8195097, PMID 9097040, PMID 2846511, PMID 8940025